Cardiolipin Biosynthesis CL(13:0/i-14:0/15:0/a-15:0) (PW273591)

Organism: Mus musculus
Category: Metabolic
Propagated by homology from PW199091

Description
Cardiolipin (CL) is an important component of the inner mitochondrial membrane where it constitutes about 20% of the total lipid composition. It is essential for the optimal function of numerous enzymes that are involved in mitochondrial energy metabolism (Wikipedia). Cardiolipin biosynthesis occurs mainly in the mitochondria, but there also exists an alternative synthesis route for CDP-diacylglycerol that takes place in the endoplasmic reticulum. This second route may supplement this pathway. All membrane-localized enzymes are coloured dark green in the image. First, dihydroxyacetone phosphate (or glycerone phosphate) from glycolysis is used by the cytosolic enzyme glycerol-3-phosphate dehydrogenase [NAD(+)] to synthesize sn-glycerol 3-phosphate. Second, the mitochondrial outer membrane enzyme glycerol-3-phosphate acyltransferase esterifies an acyl-group to the sn-1 position of sn-glycerol 3-phosphate to form 1-acyl-sn-glycerol 3-phosphate (lysophosphatidic acid or LPA). Third, the enzyme 1-acyl-sn-glycerol-3-phosphate acyltransferase converts LPA into phosphatidic acid (PA or 1,2-diacyl-sn-glycerol 3-phosphate) by esterifying an acyl-group to the sn-2 position of the glycerol backbone. PA is then transferred to the inner mitochondrial membrane to continue cardiolipin synthesis. Fourth, magnesium-dependent phosphatidate cytidylyltransferase catalyzes the conversion of PA into CDP-diacylglycerol. Fifth, CDP-diacylglycerol--glycerol-3-phosphate 3-phosphatidyltransferase synthesizes phosphatidylglycerophosphate (PGP). Sixth, phosphatidylglycerophosphatase and protein-tyrosine phosphatase dephosphorylates PGP to form phosphatidylglycerol (PG). Last, cardiolipin synthase catalyzes the synthesis of cardiolipin by transferring a phosphatidyl group from a second CDP-diacylglycerol to PG. It requires a divalent metal cation cofactor.

Proteins
Glycerol-3-phosphate dehydrogenase [NAD(+)], cytoplasmic (Gpd1, P13707); Glycerol-3-phosphate dehydrogenase [NAD(+)], cytoplasmic (Gpd1, Q5DTS5); 1-Acyl-sn-glycerol-3-phosphate acyltransferase epsilon (Agpat5, Q9D1E8); 1-acyl-sn-glycerol-3-phosphate acyltransferase epsilon (Agpat5, Q8CGN6); Phosphatidate cytidylyltransferase 2 (Cds2, Q99L43); Phosphatidate cytidylyltransferase 2 (Cds2, Q6NSU1); CDP-diacylglycerol--glycerol-3-phosphate 3-phosphatidyltransferase, mitochondrial (Pgs1, Q8BHF7); CDP-diacylglycerol--glycerol-3-phosphate 3-phosphatidyltransferase, mitochondrial (Pgs1, Q8R4R7); Phosphatidylglycerophosphatase and protein-tyrosine phosphatase 1 (Ptpmt1, Q66GT5); Phosphatidylglycerophosphatase and protein-tyrosine phosphatase 1 (Ptpmt1, Q9D622); Glycerol-3-phosphate acyltransferase; Cardiolipin synthase

Genes in the diagram
Gpam, Crls1

Metabolites
Coenzyme A; Cytidine monophosphate; Cytidine triphosphate; Dihydroxyacetone phosphate; Glycerol 3-phosphate; Hydrogen Ion; Isotetradecanoyl-CoA; NAD; NADH; PG(16:0/16:0); Phosphate; Pyrophosphate; Tridecanoyl-CoA; Water

Reactions among these elements
1. Dihydroxyacetone phosphate + NADH => Glycerol 3-phosphate + NAD; catalysed by Glycerol-3-phosphate dehydrogenase [NAD(+)], cytoplasmic (Gpd1)